One subsystem of Lactobacillus plantarum strain RI-146 (Tjmoutinho/Lactobacillus), a genome-scale metabolic model of Lactiplantibacillus plantarum: 46 reactions and 41 genes.
The model file names no subsystems; reactions are grouped by the subsystem or pathway that their identifiers have in BiGG, VMH, KEGG or MetaCyc, so a group may be only a fragment of its pathway.

1. ATP phosphohydrolase (protein-secreting), EC 3.6.1.15, 3.6.1.3, 3.6.1.5
   H2O + ATP -> ADP + Phosphate + H+  (cytosol)
   Genes: 1590_._378_._peg_._2675 or 1590_._378_._peg_._3181

2. ATP:adenylylsulfate 3'-phosphotransferase, EC 2.7.1.25
   ATP + APS <-> ADP + 3-phosphoadenylylsulfate + H+  (cytosol)
   Genes: 1590_._378_._peg_._2359

3. guanosine-3',5'-bis(diphosphate) 3'-diphosphohydrolase, EC 3.1.7.2
   H2O + Guanosine 3',5'-bis(diphosphate) -> PPi + GDP  (cytosol)
   Genes: 1590_._378_._peg_._3302

4. ATP:AMP phosphotransferase, EC 2.7.4.3
   ATP + AMP + H+ <-> 2 ADP  (cytosol)
   Genes: 1590_._378_._peg_._368

5. 2'-Deoxyguanosine 5'-triphosphate:oxydized-thioredoxin 2'-oxidoreductase, EC 1.17.4.2
   GTP + trdrd -> H2O + dGTP + trdox  (cytosol)
   Genes: 1590_._378_._peg_._3103 or 1590_._378_._peg_._851

6. ATP:dGDP phosphotransferase, EC 2.7.4.6
   ATP + dGDP <-> ADP + dGTP  (cytosol)
   Genes: 1590_._378_._peg_._1364

7. ATP:deoxyguanosine 5'-phosphotransferase, EC 2.7.1.113
   ATP + Deoxyguanosine <-> ADP + H+ + dGMP  (cytosol)
   Genes: ((1590_._378_._peg_._2393 or 1590_._378_._peg_._333) and (1590_._378_._peg_._2393 or 1590_._378_._peg_._333)) or (1590_._378_._peg_._2393 or 1590_._378_._peg_._333)

8. ATP:(d)GMP phosphotransferase, EC 2.7.4.12, 2.7.4.8
   ATP + H+ + dGMP <-> ADP + dGDP  (cytosol)
   Genes: 1590_._378_._peg_._644 or 1590_._378_._peg_._644

9. Adenosine ribohydrolase, EC 3.2.2.1, 3.2.2.7, 3.2.2.8
   H2O + Adenosine <-> D-Ribose + Adenine  (cytosol)
   Genes: 1590_._378_._peg_._1028

10. Xanthosine ribohydrolase, EC 3.2.2.1, 3.2.2.8
   H2O + Xanthosine <-> D-Ribose + XAN  (cytosol)
   Genes: 1590_._378_._peg_._1028

11. Inosine ribohydrolase, EC 3.2.2.1, 3.2.2.2, 3.2.2.8
   H2O + Inosine <-> D-Ribose + HYXN  (cytosol)
   Genes: 1590_._378_._peg_._1028

12. Guanosine ribohydrolase, EC 3.2.2.1, 3.2.2.8
   H2O + Guanosine <-> D-Ribose + Guanine  (cytosol)
   Genes: 1590_._378_._peg_._1028

13. GMP:diphosphate 5-phospho-alpha-D-ribosyltransferase, EC 2.4.2.22, 2.4.2.7, 2.4.2.8
   PRPP + Guanine -> PPi + H+ + GMP  (cytosol)
   Genes: 1590_._378_._peg_._1696

14. inosine-5'-phosphate:NADP+ oxidoreductase (aminating), EC 1.6.6.8, 1.7.1.7
   NADPH + 2 H+ + GMP -> NADP + NH3 + IMP  (cytosol)
   Genes: 1590_._378_._peg_._1448

15. IMP:L-aspartate ligase (GDP-forming), EC 6.3.4.4
   GTP + L-Aspartate + IMP -> Phosphate + GDP + 2 H+ + Adenylosuccinate  (cytosol)
   Genes: 1590_._378_._peg_._1449

16. N6-(1,2-dicarboxyethyl)AMP AMP-lyase (fumarate-forming), EC 4.3.2.2
   Adenylosuccinate <-> AMP + Fumarate  (cytosol)
   Genes: 1590_._378_._peg_._1450 or 1590_._378_._peg_._1450

17. 1-(5'-Phosphoribosyl)-5-amino-4-(N-succinocarboxamide)-imidazole AMP-lyase, EC 4.3.2.2
   SAICAR <-> H+ + Fumarate + AICAR  (cytosol)
   Genes: 1590_._378_._peg_._1450 or 1590_._378_._peg_._1450

18. 10-Formyltetrahydrofolate:5'-phosphoribosyl-5-amino-4-imidazolecarboxamide formyltransferase, EC 2.1.2.3
   10-Formyltetrahydrofolate + AICAR <-> Tetrahydrofolate + FAICAR  (cytosol)
   Genes: 1590_._378_._peg_._938 and 1590_._378_._peg_._938

19. 10-Formyltetrahydrofolate:5'-phosphoribosylglycinamide formyltransferase, EC 2.1.2.2
   10-Formyltetrahydrofolate + GAR <-> H+ + Tetrahydrofolate + N-Formyl-GAR  (cytosol)
   Genes: 1590_._378_._peg_._937 or 1590_._378_._peg_._937

20. 5'-Phosphoribosylformylglycinamide:L-glutamine amido-ligase (ADP-forming), EC 6.3.5.3
   H2O + ATP + L-Glutamine + N-Formyl-GAR -> ADP + Phosphate + L-Glutamate + H+ + 5'-Phosphoribosylformylglycinamidine  (cytosol)
   Genes: 1590_._378_._peg_._932 and 1590_._378_._peg_._933 and 1590_._378_._peg_._934

21. 2-(Formamido)-N1-(5-phosphoribosyl)acetamidine cyclo-ligase (ADP-forming), EC 6.3.3.1
   ATP + 5'-Phosphoribosylformylglycinamidine <-> ADP + Phosphate + H+ + AIR  (cytosol)
   Genes: 1590_._378_._peg_._936 or 1590_._378_._peg_._936

22. IMP 1,2-hydrolase (decyclizing), EC 2.1.2.3, 3.5.4.10
   H2O + IMP <-> FAICAR  (cytosol)
   Genes: 1590_._378_._peg_._938 and 1590_._378_._peg_._938

23. IMP:NAD+ oxidoreductase, EC 1.1.1.205
   H2O + NAD + IMP <-> NADH + H+ + XMP  (cytosol)
   Genes: 1590_._378_._peg_._1517

24. ATP:GMP phosphotransferase, EC 2.7.4.8
   ATP + H+ + GMP <-> ADP + GDP  (cytosol)
   Genes: 1590_._378_._peg_._644 or 1590_._378_._peg_._644

25. IMP:diphosphate phospho-D-ribosyltransferase, EC 2.4.2.8
   PRPP + HYXN -> PPi + H+ + IMP  (cytosol)
   Genes: 1590_._378_._peg_._1696

26. XMP:pyrophosphate phosphoribosyltransferase, EC 2.4.2.22, 2.4.2.8
   PRPP + XAN -> PPi + H+ + XMP  (cytosol)
   Genes: 1590_._378_._peg_._1696 or 1590_._378_._peg_._439

27. Adenine aminohydrolase, EC 3.5.4.2
   H2O + H+ + Adenine -> NH3 + HYXN  (cytosol)
   Genes: 1590_._378_._peg_._2088

28. AMP:diphosphate phospho-D-ribosyltransferase, EC 2.4.2.7, 2.4.2.8
   PRPP + Adenine -> PPi + AMP + H+  (cytosol)
   Genes: 1590_._378_._peg_._2429 or 1590_._378_._peg_._3051

29. 5-phosphoribosylamine:diphosphate phospho-alpha-D-ribosyltransferase (glutamate-amidating), EC 2.4.2.14
   H2O + L-Glutamine + PRPP -> PPi + L-Glutamate + H+ + 5-Phosphoribosylamine  (cytosol)
   Genes: 1590_._378_._peg_._935 or 1590_._378_._peg_._680

30. 5-Phospho-D-ribosylamine:glycine ligase (ADP-forming), EC 6.3.4.13
   ATP + Glycine + 5-Phosphoribosylamine -> ADP + Phosphate + H+ + GAR  (cytosol)
   Genes: 1590_._378_._peg_._939

31. ATP:GDP phosphotransferase, EC 2.7.4.6
   ATP + GDP <-> ADP + GTP  (cytosol)
   Genes: 1590_._378_._peg_._1364

32. 1-(5-Phosphoribosyl)-5-amino-4-carboxyimidazole:L-aspartate ligase (ADP-forming), EC 6.3.2.6
   ATP + L-Aspartate + 5'-Phosphoribosyl-4-carboxy-5-aminoimidazole -> ADP + Phosphate + H+ + SAICAR  (cytosol)
   Genes: 1590_._378_._peg_._931 or 1590_._378_._peg_._936

33. ATP:IDP phosphotransferase, EC 2.7.4.6
   ATP + IDP <-> ADP + ITP  (cytosol)
   Genes: 1590_._378_._peg_._1364

34. ADPribose ribophosphohydrolase, EC 3.6.1.-, 3.6.1.13, 3.6.1.21
   H2O + ADPribose -> AMP + 2 H+ + ribose-5-phosphate  (cytosol)
   Genes: 1590_._378_._peg_._2455

35. ATP:deoxyadenosine 5'-phosphotransferase, EC 2.7.1.76
   ATP + Deoxyadenosine <-> ADP + H+ + dAMP  (cytosol)
   Genes: (1590_._378_._peg_._2393 or 1590_._378_._peg_._333) and (1590_._378_._peg_._2393 or 1590_._378_._peg_._333)

36. ATP:dAMP phosphotransferase, EC 2.7.4.11, 2.7.4.3
   ATP + H+ + dAMP <-> ADP + dADP  (cytosol)
   Genes: 1590_._378_._peg_._368

37. ATP:dADP phosphotransferase, EC 2.7.4.6
   ATP + dADP <-> ADP + dATP  (cytosol)
   Genes: 1590_._378_._peg_._1364

38. 2'-Deoxyadenosine 5'-diphosphate:oxidized-thioredoxin 2'-oxidoreductase, EC 1.17.4.1
   ADP + trdrd -> H2O + dADP + trdox  (cytosol)
   Genes: (1590_._378_._peg_._1167 or 1590_._378_._peg_._3020) and 1590_._378_._peg_._1168 and 1590_._378_._peg_._974

39. ATP:GTP 3'-diphosphotransferase, EC 2.7.6.5
   ATP + GTP <-> AMP + 2 H+ + Guanosine 5'-triphosphate,3'-diphosphate  (cytosol)
   Genes: 1590_._378_._peg_._3302 or (1590_._378_._peg_._1399 or 1590_._378_._peg_._2507)

40. 2',3'-Cyclic AMP 3'-nucleotidohydrolase, EC 3.1.4.16
   H2O + 2',3'-Cyclic AMP -> H+ + 3'-AMP  (cytosol)
   Genes: 1590_._378_._peg_._2048

41. 2',3'-Cyclic GMP 3'-nucleotidohydrolase, EC 3.1.4.16
   H2O + 2',3'-Cyclic GMP -> H+ + Gp  (cytosol)
   Genes: 1590_._378_._peg_._2048

42. ATP:adenosine 5'-phosphotransferase, EC 2.7.1.20, 2.7.1.74
   ATP + Adenosine <-> ADP + AMP + H+  (cytosol)
   Genes: 1590_._378_._peg_._1658

43. 2'-Deoxyguanosine 5'-diphosphate:oxidized-thioredoxin 2'-oxidoreductase, EC 1.17.4.1
   GDP + trdrd -> H2O + dGDP + trdox  (cytosol)
   Genes: (1590_._378_._peg_._1167 or 1590_._378_._peg_._3020) and 1590_._378_._peg_._1168 and 1590_._378_._peg_._974

44. 5-Hydroxyisourate amidohydrolase, EC 3.5.2.17
   H2O + 5-Hydroxyisourate -> H+ + 5-Hydroxy-2-oxo-4-ureido-2,5-dihydro-1H-imidazole-5-carboxylate  (cytosol)
   Genes: 1590_._378_._peg_._951

45. rxn04457
   5-Hydroxy-2-oxo-4-ureido-2,5-dihydro-1H-imidazole-5-carboxylate -> CO2 + (R)-Allantoin  (cytosol)

46. 2'-Deoxyadenosine 5'-triphosphate:oxydized-thioredoxin 2'-oxidoreductase, EC 1.17.4.2
   ATP + trdrd -> H2O + dATP + trdox  (cytosol)
   Genes: 1590_._378_._peg_._3103 or 1590_._378_._peg_._851

Genes: 1590_._378_._peg_._1696, 1590_._378_._peg_._2675, 1590_._378_._peg_._3181, 1590_._378_._peg_._1450, 1590_._378_._peg_._2359, 1590_._378_._peg_._3302, 1590_._378_._peg_._1448, 1590_._378_._peg_._368, 1590_._378_._peg_._2088, 1590_._378_._peg_._3103, 1590_._378_._peg_._851, 1590_._378_._peg_._2393, 1590_._378_._peg_._333, 1590_._378_._peg_._1028, 1590_._378_._peg_._2429, 1590_._378_._peg_._3051, 1590_._378_._peg_._935, 1590_._378_._peg_._680, 1590_._378_._peg_._1364, 1590_._378_._peg_._1449, 1590_._378_._peg_._644, 1590_._378_._peg_._931, 1590_._378_._peg_._936, 1590_._378_._peg_._439, 1590_._378_._peg_._938, 1590_._378_._peg_._2455, 1590_._378_._peg_._939, 1590_._378_._peg_._1167, 1590_._378_._peg_._3020, 1590_._378_._peg_._1168, 1590_._378_._peg_._974, 1590_._378_._peg_._1399, 1590_._378_._peg_._2507, 1590_._378_._peg_._2048, 1590_._378_._peg_._1517, 1590_._378_._peg_._932, 1590_._378_._peg_._933, 1590_._378_._peg_._934, 1590_._378_._peg_._1658, 1590_._378_._peg_._951, 1590_._378_._peg_._937

Subsystem: Purine metabolism